One subsystem of KBase model GCF_000246855.1, a genome-scale metabolic model of Niastella koreensis GR20-10: 4 reactions and 7 genes.
The model file names no subsystems; reactions are grouped by the subsystem or pathway that their identifiers have in BiGG, VMH, KEGG or MetaCyc, so a group may be only a fragment of its pathway.

1. 2-phenylacetamide amidohydrolase, EC 3.5.1.4
   H2O + H+ + 2-Phenylacetamide <-> NH3 + PACT  (cytosol)
   Genes: NIAKO_RS02255 and NIAKO_RS21480

2. (S)-3-hydroxyacyl-CoA:NAD+ oxidoreductase, EC 1.1.1.157, 1.1.1.35
   NAD + 4 H+ + (3S)-3-Hydroxyadipyl-CoA <-> NADH + 3-Oxoadipyl-CoA  (cytosol)
   Genes: NIAKO_RS32645 and NIAKO_RS36070

3. L-Phenylalanine:2-oxoglutarate aminotransferase, EC 2.6.1.1, 2.6.1.5, 2.6.1.57
   2-Oxoglutarate + L-Phenylalanine <-> L-Glutamate + Phenylpyruvate  (cytosol)
   Genes: NIAKO_RS22125 or NIAKO_RS22040

4. Phenylpyruvate:oxygen oxidoreductase (hydroxylating,decarboxylating), EC 1.13.11.27
   O2 + Phenylpyruvate -> CO2 + 2-Hydroxyphenylacetate  (cytosol)
   Genes: NIAKO_RS12640

Subsystem: Phenylalanine metabolism